Pathway: beta-Lactam resistance - Novosphingobium sp. BL-52-GroH
KEGG pathway novb01501
Organism: Novosphingobium sp. BL-52-GroH (Prokaryotes > Bacteria > Alphaproteobacteria > Novosphingobium)
The steps and any description are KEGG's general ones. This genome's genes are matched to them by orthology.
Only part of this genome's gene assignments is listed here.
Class: Human Diseases > Drug resistance: antimicrobial

The beta-lactam antibiotics are the most widely used group of antibiotics, which exert their effect by interfering with the structural crosslinking of peptidoglycans in bacterial cell walls. Over the past decades, a rapid increase in the number of beta-lactam-resistant clinical isolates is observed. Bacterial resistance to beta-lactam antibiotics can be achieved by any of the following strategies: producing inactivating enzymes called beta-lactamases, altering the beta-lactam targets of penicillin-binding proteins (PBPs), reducing transport of beta-lactams into the periplasmic space via changes in porins, and using the mechanisms for exclusion of beta-lactams by way of efflux pumps. Resistance may result from intrinsic properties of organisms, through gene mutations, and through plasmid- and transposon-specified genes.

## Interactions and regulation (reference wiring, genes placed by orthology)
* bla inhibits beta-Lactam antibiotics.
* beta-Lactam antibiotics inhibits mrdA.

## Genes
* ACFFDA_07450: glycoside hydrolase family 3 protein [K01207; EC 3.2.1.52]
* mrdA (ACFFDA_13645): penicillin-binding protein 2 [K05515; EC 3.4.16.4]
* bla (ACFFDA_29060): metallo-beta-lactamase class B [K17837; EC 3.5.2.6]
